Halomonas_elongata_ModelV3 (EnuhBlaise/Halomonas-elongata-Genome-Scale-Model): Fatty acid synthesis
Organism: Halomonas elongata
15 reactions and 4 genes.
The model file names no subsystems; reactions are grouped by the subsystem or pathway that their identifiers have in BiGG, VMH, KEGG or MetaCyc, so a group may be only a fragment of its pathway.

1. Fatty acid biosynthesis (n-C10:0)
   Acetoacetyl-ACP + 11 H+ + 3 Malonyl-[acyl-carrier protein] + 8 Nicotinamide adenine dinucleotide phosphate - reduced => 3 Acyl carrier protein + 3 CO2 + Decanoyl-ACP (n-C10:0ACP) + 4 H2O + 8 Nicotinamide adenine dinucleotide phosphate  (cytosol)
   Genes: (fig_6666666_879901_peg_1324 and fig_6666666_879901_peg_2519) or (fig_6666666_879901_peg_2519 and fig_6666666_879901_peg_3264)

2. Fatty acid biosynthesis (n-C12:0)
   Decanoyl-ACP (n-C10:0ACP) + 3 H+ + Malonyl-[acyl-carrier protein] + 2 Nicotinamide adenine dinucleotide phosphate - reduced => Acyl carrier protein + CO2 + Dodecanoyl-ACP (n-C12:0ACP) + H2O + 2 Nicotinamide adenine dinucleotide phosphate  (cytosol)
   Genes: (fig_6666666_879901_peg_1324 and fig_6666666_879901_peg_2519) or (fig_6666666_879901_peg_2519 and fig_6666666_879901_peg_3264)

3. Fatty acid biosynthesis (n-C14:0)
   Dodecanoyl-ACP (n-C12:0ACP) + 3 H+ + Malonyl-[acyl-carrier protein] + 2 Nicotinamide adenine dinucleotide phosphate - reduced => Acyl carrier protein + CO2 + H2O + Myristoyl-ACP (n-C14:0ACP) + 2 Nicotinamide adenine dinucleotide phosphate  (cytosol)
   Genes: (fig_6666666_879901_peg_1324 and fig_6666666_879901_peg_2519) or (fig_6666666_879901_peg_2519 and fig_6666666_879901_peg_3264)

4. Fatty acid biosynthesis (n-C16:0)
   3 H+ + Malonyl-[acyl-carrier protein] + Myristoyl-ACP (n-C14:0ACP) + 2 Nicotinamide adenine dinucleotide phosphate - reduced => Acyl carrier protein + CO2 + H2O + 2 Nicotinamide adenine dinucleotide phosphate + Palmitoyl-ACP (n-C16:0ACP)  (cytosol)
   Genes: (fig_6666666_879901_peg_1324 and fig_6666666_879901_peg_2519) or (fig_6666666_879901_peg_2519 and fig_6666666_879901_peg_3264)

5. Fatty acid biosynthesis (n-C18:0)
   3 H+ + Malonyl-[acyl-carrier protein] + 2 Nicotinamide adenine dinucleotide phosphate - reduced + Palmitoyl-ACP (n-C16:0ACP) => Acyl carrier protein + CO2 + H2O + 2 Nicotinamide adenine dinucleotide phosphate + Octadecanoyl-ACP (n-C18:0ACP)  (cytosol)
   Genes: (fig_6666666_879901_peg_1324 and fig_6666666_879901_peg_2519) or (fig_6666666_879901_peg_2519 and fig_6666666_879901_peg_3264)

6. Fatty acid biosynthesis (n-C20:0)
   3 H+ + Malonyl-[acyl-carrier protein] + 2 Nicotinamide adenine dinucleotide phosphate - reduced + Octadecanoyl-ACP (n-C18:0ACP) => Acyl carrier protein + CO2 + H2O + 2 Nicotinamide adenine dinucleotide phosphate + Eicosanoyl-ACP (n-C20:0)  (cytosol)
   Genes: (fig_6666666_879901_peg_1324 and fig_6666666_879901_peg_2519) or (fig_6666666_879901_peg_2519 and fig_6666666_879901_peg_3264)

7. Fatty acid biosynthesis (n-C18:1)
   2 H+ + Malonyl-[acyl-carrier protein] + Nicotinamide adenine dinucleotide phosphate - reduced + Palmitoyl-ACP (n-C16:0ACP) => Acyl carrier protein + CO2 + H2O + Nicotinamide adenine dinucleotide phosphate + Cis-octadec-11-enoyl-[acyl-carrier protein] (n-C18:1)  (cytosol)
   Genes: (fig_6666666_879901_peg_1324 and fig_6666666_879901_peg_2519) or (fig_6666666_879901_peg_2519 and fig_6666666_879901_peg_3264)

8. KAS HP2
   2 H+ + Malonyl-[acyl-carrier protein] + Nicotinamide adenine dinucleotide phosphate - reduced + Palmitoyl-ACP (n-C16:0ACP) => (R)-3-Hydroxyoctadecanoyl-[acyl-carrier protein] + Acyl carrier protein + CO2 + Nicotinamide adenine dinucleotide phosphate  (cytosol)
   Genes: fig_6666666_879901_peg_1324 or (fig_6666666_879901_peg_1324 and fig_6666666_879901_peg_2519) or (fig_6666666_879901_peg_2519 and fig_6666666_879901_peg_3264)

9. Fatty acid biosynthesis (n-C16:1)
   2 H+ + Malonyl-[acyl-carrier protein] + Myristoyl-ACP (n-C14:0ACP) + Nicotinamide adenine dinucleotide phosphate - reduced => Acyl carrier protein + CO2 + H2O + Cis-hexadec-9-enoyl-[acyl-carrier protein] (n-C16:1) + Nicotinamide adenine dinucleotide phosphate  (cytosol)
   Genes: (fig_6666666_879901_peg_1324 and fig_6666666_879901_peg_2519) or (fig_6666666_879901_peg_2519 and fig_6666666_879901_peg_3264)

10. KAS HP
   2 H+ + Malonyl-[acyl-carrier protein] + Myristoyl-ACP (n-C14:0ACP) + Nicotinamide adenine dinucleotide phosphate - reduced => R-3-hydroxypalmitoyl-[acyl-carrier protein] + Acyl carrier protein + CO2 + Nicotinamide adenine dinucleotide phosphate  (cytosol)
   Genes: (fig_6666666_879901_peg_1324 and fig_6666666_879901_peg_2519) or (fig_6666666_879901_peg_2519 and fig_6666666_879901_peg_3264)

11. Fatty acid biosynthesis (n-C14:1)
   Dodecanoyl-ACP (n-C12:0ACP) + 2 H+ + Malonyl-[acyl-carrier protein] + Nicotinamide adenine dinucleotide phosphate - reduced => Acyl carrier protein + CO2 + H2O + Nicotinamide adenine dinucleotide phosphate + Cis-tetradec-7-enoyl-[acyl-carrier protein] (n-C14:1)  (cytosol)
   Genes: (fig_6666666_879901_peg_1324 and fig_6666666_879901_peg_2519) or (fig_6666666_879901_peg_2519 and fig_6666666_879901_peg_3264)

12. C180SN
   Acetoacetyl-ACP + 23 H+ + 7 Malonyl-[acyl-carrier protein] + 16 Nicotinamide adenine dinucleotide phosphate - reduced => 7 Acyl carrier protein + 7 CO2 + 8 H2O + 16 Nicotinamide adenine dinucleotide phosphate + Octadecanoyl-ACP (n-C18:0ACP)  (cytosol)
   Genes: fig_6666666_879901_peg_1324

13. B-ketoacyl synthetase (octadecanoate), EC 2.3.1.41
   Acetyl-CoA + 23 H+ + 8 Malonyl-CoA + 16 Nicotinamide adenine dinucleotide phosphate - reduced => 8 CO2 + 9 Coenzyme A + 7 H2O + 16 Nicotinamide adenine dinucleotide phosphate + Octadecanoate (n-C18:0)  (cytosol)
   Genes: fig_6666666_879901_peg_897 or (fig_6666666_879901_peg_3264 and fig_6666666_879901_peg_897)

14. B-ketoacyl synthetase (n-C18:1)
   Acetyl-CoA + 22 H+ + 8 Malonyl-CoA + 15 Nicotinamide adenine dinucleotide phosphate - reduced => 8 CO2 + 9 Coenzyme A + 7 H2O + 15 Nicotinamide adenine dinucleotide phosphate + Octadecenoate (n-C18:1)  (cytosol)
   Genes: fig_6666666_879901_peg_897 or (fig_6666666_879901_peg_3264 and fig_6666666_879901_peg_897)

15. B-ketoacyl synthetase (n-C16:1)
   Acetyl-CoA + 19 H+ + 7 Malonyl-CoA + 13 Nicotinamide adenine dinucleotide phosphate - reduced => 7 CO2 + 8 Coenzyme A + 6 H2O + Hexadecenoate (n-C16:1) + 13 Nicotinamide adenine dinucleotide phosphate  (cytosol)
   Genes: fig_6666666_879901_peg_897 or (fig_6666666_879901_peg_3264 and fig_6666666_879901_peg_897)